Folate biosynthesis - Coxiella endosymbiont of Amblyomma americanum
KEGG pathway cea00790
Organism: Coxiella endosymbiont of Amblyomma americanum (Prokaryotes > Bacteria > other Gammaproteobacteria > Coxiella)
The steps and any description are KEGG's general ones. This genome's genes are matched to them by orthology.
Class: Metabolism > Metabolism of cofactors and vitamins

## Tetrahydrofolate biosynthesis, GTP => THF (module M00126, partly present)
Step 1: GTP => Formamidopyrimidine nucleoside triphosphate. GTP + H2O <=> Formamidopyrimidine nucleoside triphosphate (R00428, EC 3.5.4.16). Catalysed by GTP cyclohydrolase IA: folE (Z664_02265).
Step 2: Formamidopyrimidine nucleoside triphosphate => 2,5-Diaminopyrimidine nucleoside triphosphate. Formamidopyrimidine nucleoside triphosphate + H2O <=> 2,5-Diaminopyrimidine nucleoside triphosphate + Formate (R05046, EC 3.5.4.16). Catalysed by GTP cyclohydrolase IA: folE.
Step 3: 2,5-Diaminopyrimidine nucleoside triphosphate <=> 2,5-Diamino-6-(5'-triphosphoryl-3',4'-trihydroxy-2'-oxopentyl)-amino-4-oxopyrimidine (R05048, EC 3.5.4.16). Catalysed by GTP cyclohydrolase IA: folE.
Step 4: 2,5-Diamino-6-(5'-triphosphoryl-3',4'-trihydroxy-2'-oxopentyl)-amino-4-oxopyrimidine => 7,8-Dihydroneopterin 3'-triphosphate. 7,8-Dihydroneopterin 3'-triphosphate + H2O <=> 2,5-Diamino-6-(5'-triphosphoryl-3',4'-trihydroxy-2'-oxopentyl)-amino-4-oxopyrimidine (R04639, EC 3.5.4.16). Catalysed by GTP cyclohydrolase IA: folE.
Step 5: 7,8-Dihydroneopterin 3'-triphosphate => Dihydroneopterin phosphate. Reaction R04638. No gene is listed for this step.
Step 6: Dihydroneopterin phosphate => 7,8-Dihydroneopterin. Reaction R04621. No gene is listed for this step.
Step 7: 7,8-Dihydroneopterin => 6-(Hydroxymethyl)-7,8-dihydropterin. 7,8-Dihydroneopterin <=> Glycolaldehyde + 6-(Hydroxymethyl)-7,8-dihydropterin (R03504, EC 4.1.2.25). Catalysed by 7,8-dihydroneopterin aldolase/epimerase/oxygenase: folB (Z664_01285).
Step 8: 6-(Hydroxymethyl)-7,8-dihydropterin => 6-Hydroxymethyl-7,8-dihydropterin diphosphate. ATP + 6-(Hydroxymethyl)-7,8-dihydropterin <=> AMP + 6-Hydroxymethyl-7,8-dihydropterin diphosphate (R03503, EC 2.7.6.3). Catalysed by 2-amino-4-hydroxy-6-hydroxymethyldihydropteridine diphosphokinase: folK (Z664_01775).
Step 9: From the product of step 7: 6-(Hydroxymethyl)-7,8-dihydropterin => Dihydropteroate. 6-(Hydroxymethyl)-7,8-dihydropterin + 4-Aminobenzoate <=> Dihydropteroate + H2O (R03066, EC 2.5.1.15). Catalysed by dihydropteroate synthase: folP (Z664_02225).
Step 10: From the product of step 8: 6-Hydroxymethyl-7,8-dihydropterin diphosphate => Dihydropteroate. 6-Hydroxymethyl-7,8-dihydropterin diphosphate + 4-Aminobenzoate <=> Diphosphate + Dihydropteroate (R03067, EC 2.5.1.15). Catalysed by dihydropteroate synthase: folP.
Step 11: Dihydropteroate => Dihydrofolate. ATP + Dihydropteroate + L-Glutamate <=> ADP + Orthophosphate + Dihydrofolate (R02237, EC 6.3.2.12, 6.3.2.17). Catalysed by dihydrofolate synthase / folylpolyglutamate synthase: folC (Z664_02415).
Step 12: Dihydrofolate <=> Tetrahydrofolate. Tetrahydrofolate + NAD+ <=> Dihydrofolate + NADH + H+ (R00936, EC 1.5.1.3). Catalysed by dihydrofolate reductase: folA (Z664_01240). Alternatively: Tetrahydrofolate + NADP+ <=> Dihydrofolate + NADPH + H+ (R00939, EC 1.5.1.3). Catalysed by dihydrofolate reductase: folA.

## Further reactions
* GTP => 2,5-Diamino-6-(5-phospho-D-ribosylamino)pyrimidin-4(3H)-one. GTP + 4 H2O <=> Formate + 2,5-Diamino-6-(5-phospho-D-ribosylamino)pyrimidin-4(3H)-one + 2 Orthophosphate (R00425, EC 3.5.4.25). Catalysed by 3,4-dihydroxy 2-butanone 4-phosphate synthase / GTP cyclohydrolase II: ribA (Z664_00985).
* 7,8-Dihydroneopterin => 7,8-Dihydroxanthopterin. 7,8-Dihydroneopterin + Oxygen <=> 7,8-Dihydroxanthopterin + Formate + Glycolaldehyde (R11037, EC 1.13.11.81). Catalysed by 7,8-dihydroneopterin aldolase/epimerase/oxygenase: folB.
* 7,8-Dihydroneopterin <=> 7,8-Dihydromonapterin (R11073, EC 5.1.99.8). Catalysed by 7,8-dihydroneopterin aldolase/epimerase/oxygenase: folB.
* Dihydrofolate <=> Folate. Dihydrofolate + NAD+ <=> Folate + NADH + H+ (R02235, EC 1.5.1.3). Catalysed by dihydrofolate reductase: folA.
* Folate => Tetrahydrofolate. Tetrahydrofolate + 2 NAD+ <=> Folate + 2 NADH + 2 H+ (R00937, EC 1.5.1.3). Catalysed by dihydrofolate reductase: folA.
* Tetrahydrofolate <=> THF-L-glutamate. ATP + Tetrahydrofolate + L-Glutamate <=> ADP + Orthophosphate + THF-L-glutamate (R00942, EC 6.3.2.17). Catalysed by dihydrofolate synthase / folylpolyglutamate synthase: folC.
* Folate => Tetrahydrofolate. Tetrahydrofolate + 2 NADP+ <=> Folate + 2 NADPH + 2 H+ (R00940, EC 1.5.1.3). Catalysed by dihydrofolate reductase: folA.
* Dihydrofolate <=> Folate. Dihydrofolate + NADP+ <=> Folate + NADPH + H+ (R02236, EC 1.5.1.3). Catalysed by dihydrofolate reductase: folA.
* 7,8-Dihydrobiopterin => Tetrahydrobiopterin. Tetrahydrobiopterin + NADP+ <=> 7,8-Dihydrobiopterin + NADPH + H+ (R11765, EC 1.5.1.3). Catalysed by dihydrofolate reductase: folA.
* Chorismate => 4-Amino-4-deoxychorismate. Chorismate + L-Glutamine <=> 4-Amino-4-deoxychorismate + L-Glutamate (R01716, EC 2.6.1.85). Catalysed by para-aminobenzoate synthetase component II: pabA (Z664_01135); para-aminobenzoate synthetase component I: pabB (Z664_01130).
* THF-polyglutamate <=> THF-polyglutamate. ATP + THF-polyglutamate(n) + L-Glutamate <=> ADP + Orthophosphate + THF-polyglutamate(n+1) (R04241, EC 6.3.2.17). Catalysed by dihydrofolate synthase / folylpolyglutamate synthase: folC.
